Amino Acid Metabolism in an organism or community that the file does not name
Subsystem of iGC535_input (zoey-rw/soil_microbe_GEMs), a genome-scale metabolic model of an organism or community that the file does not name. It holds 3 reactions and 2 genes.
The model file names no subsystems; reactions are grouped by the subsystem or pathway that their identifiers have in BiGG, VMH, KEGG or MetaCyc, so a group may be only a fragment of its pathway.

1. Homocitrate synthase (HCITS)
   Acetyl-CoA + 2-Oxoglutarate + H2O => CoA + H+ + 2 Hydroxybutane 1 2 4 tricarboxylate  (cytosol)
   Genes: ALW85_RS06875

2. Ornithine transacetylase (ORNTAC), EC 2.3.1.35
   N2-Acetyl-L-ornithine + L-Glutamate <=> N-Acetyl-L-glutamate + Ornithine  (cytosol)
   Genes: ALW85_RS11565

3. Threonine phosphotransferase (STPT2)
   O-Phospho-L-serine + L-Threonine => L-Serine + L-Threonine O-3-phosphate  (cytosol)

Genes: ALW85_RS06875, ALW85_RS11565